Path2Models BMID000000140866: Reactions with no subsystem (part 1 of 4)
Organism: Calditerrivibrio nitroreducens (strain DSM 19672 / NBRC 101217 / Yu37-1)
526 reactions and 321 genes.

- C15814 ⇌ C15815 in the intracellular. R07462 (EC 2.7.7.73), encoded by Calni_0070.
- 2-iminoacetate + C15815 + L-tyrosine zwitterion ⇌ 4-methyl-5-(2-phosphonatooxyethyl)thiazole(2-) in the intracellular. R07465, encoded by Calni_0489.
- 4-methyl-5-(2-phosphonatooxyethyl)thiazole(2-) ⇌ C15815 + 1-deoxy-D-xylulose 5-phosphate(2-) + L-tyrosine zwitterion in the intracellular. R07464, encoded by Calni_0489 or Calni_0488.
- 2-iminoacetate + 1-deoxy-D-xylulose 5-phosphate(2-) + a thiocarboxy-adenylated-[ThiS-Protein] ⇌ a ThiS sulfur-carrier protein + 2 H2O + (R,Z)- 2-(2-carboxy-4-methylthiazol-5(2H)-ylidene)ethyl phosphate in the intracellular. MNXR24802_i (EC 2.8.1.10), no gene assigned.
- diphosphate(3-) + a carboxy-adenylated-[ThiS sulfur-carrier protein] ⇌ a ThiS sulfur-carrier protein + ATP in the intracellular. MNXR24017_i (EC 2.7.7.73), no gene assigned.
- 2 H(+) + 2-Methyl-4-amino-5-hydroxymethylpyrimidine diphosphate + (R,Z)- 2-(2-carboxy-4-methylthiazol-5(2H)-ylidene)ethyl phosphate ⇌ diphosphate(3-) + CO(2) + thiamine(1+) monophosphate(2-) in the intracellular. MNXR62641_i (EC 2.5.1.3), encoded by MetaCyc_GHD1_769_MONOMER.
- CoA + pyruvate + NAD(+) ⇌ NADH(2-) + CO(2) + acetyl-CoA(4-) in the intracellular. pyruvate:NAD+ 2-oxidoreductase (CoA-acetylating) (EC 1.2.1.-, 1.2.1.51, 1.2.4.1, 1.8.1.4, 2.3.1.12), encoded by Calni_0875 or MetaCyc_GHD1_892_MONOMER.
- acetyl-CoA(4-) + Carboxybiotin-carboxyl-carrier protein ⇌ malonyl-CoA(5-) + Holo-[carboxylase] in the intracellular. Acetyl-CoA:carbon-dioxide ligase (ADP-forming) (EC 6.4.1.2), encoded by Calni_0050 or Calni_0234 or Calni_0235 or Calni_0565 or Calni_1067.
- ATP + bicarbonate + Holo-[carboxylase] ⇌ Carboxybiotin-carboxyl-carrier protein + ADP + phosphate in the intracellular. biotin-carboxyl-carrier-protein:carbon-dioxide ligase (ADP-forming) (EC 6.3.4.14), encoded by Calni_0235 or Calni_0565 or Calni_0050 or Calni_0234 or Calni_1067.
- CoA + 3-oxo-5,6-dehydrosuberyl-CoA ⇌ acetyl-CoA(4-) + 2,3-dehydroadipyl-CoA in the intracellular. MNXR63950_i (EC 2.3.1.16, 2.3.1.n11), encoded by MetaCyc_GHD1_356_MONOMER.
- H2O + 2,3-dehydroadipyl-CoA ⇌ 3-hydroxyadipyl-CoA in the intracellular. MNXR63951_i (EC 4.2.1.17), encoded by MetaCyc_GHD1_1298_MONOMER or MetaCyc_GHD1_1349_MONOMER or MetaCyc_GHD1_347_MONOMER.
- 3 H(+) + acetyl-CoA(4-) + 3-hydroxyadipyl-CoA ⇌ CoA + 2-[(1R,6S)-1,6-dihydroxycyclohexa-2,4-dien-1-yl]acetyl-coA + 2 H2O in the intracellular. MNXR55229_i, encoded by MetaCyc_GHD1_1298_MONOMER or MetaCyc_GHD1_1349_MONOMER.
- CoA + 3-oxoadipyl-CoA(5-) ⇌ acetyl-CoA(4-) + succinyl-CoA in the intracellular. MNXR63213_i (EC 2.3.1.174), encoded by MetaCyc_GHD1_356_MONOMER.
- (R)-methylmalonyl-CoA ⇌ succinyl-CoA in the intracellular. MNXR62033_i (EC 5.4.99.2), encoded by MetaCyc_GHD1_577_MONOMER.
- ADP + phosphate + succinyl-CoA ⇌ CoA + succinate(2-) + ATP in the intracellular. MNXR64187_i (EC 6.2.1.5), encoded by MetaCyc_GHD1_358_MONOMER or MetaCyc_GHD1_359_MONOMER.
- AH2 + fumarate(2-) ⇌ succinate(2-) + an oxidized electron acceptor in the intracellular. succinate:acceptor oxidoreductase (EC 1.3.99.1), encoded by Calni_1263 or Calni_1264 or Calni_1265 or Calni_1266.
- 2 H2O + an oxidized electron acceptor ⇌ hydrogen peroxide + AH2 in the intracellular. donor:hydrogen-peroxide oxidoreductase (EC 1.11.1.16, 1.11.1.21, 1.11.1.7), encoded by MetaCyc_GHD1_903_MONOMER.
- H(+) + NADH(2-) + an oxidized electron acceptor ⇌ AH2 + NAD(+) in the intracellular. NADH:acceptor oxidoreductase (EC 1.6.99.3, 1.6.99.5), encoded by MetaCyc_GHD1_321_MONOMER or MetaCyc_GHD1_1587_MONOMER.
- H(+) + 2-acetyllactate + an oxidized electron acceptor ⇌ CO(2) + butane-2,3-dione + AH2 in the intracellular. MNXR63289_i, no gene assigned.
- 2 H(+) + ascorbate + an oxidized electron acceptor ⇌ AH2 + Ascorbate radical in the intracellular. MNXR62255_i, no gene assigned.
- tetrathionate(2-) + AH2 ⇌ 2 trioxidosulfanidosulfate(1-) + an oxidized electron acceptor in the intracellular. MNXR63511_i (EC 1.97.1.-), encoded by MetaCyc_GHD1_658_MONOMER or MetaCyc_GHD1_659_MONOMER.
- 2 H(+) + 2-iminoacetate + 5'-deoxyadenosine + L-methionine zwitterion + 4-methylphenol + an oxidized electron acceptor ⇌ S-adenosyl-L-methionine + AH2 + L-tyrosine zwitterion in the intracellular. MNXR57578_i (EC 4.1.99.19), encoded by MetaCyc_GHD1_498_MONOMER.
- AH2 + (2E)-3-[(3aS,4S,5R,7aS)-5-hydroxy-7a-methyl-1-oxo-octahydro-1H-inden-4-yl]prop-2-enoyl-CoA ⇌ 5-hydroxy-3-[(3aS,4S,5R,7aS)-7a-methyl-1,5-dioxo-octahydro-1H-inden-4-yl]propanoyl-CoA + an oxidized electron acceptor in the intracellular. MNXR62680_i (EC 1.3.99.-), encoded by MetaCyc_GHD1_348_MONOMER.
- H(+) + NADPH + 3-[(3aS,4S,7aS)-7a-methyl-1,5-dioxo-octahydro-1H-inden-4-yl]propanoyl-CoA ⇌ 5-hydroxy-3-[(3aS,4S,5R,7aS)-7a-methyl-1,5-dioxo-octahydro-1H-inden-4-yl]propanoyl-CoA + NADP(+) in the intracellular. MNXR22342_i (EC 1.1.1.145), no gene assigned.
- H(+) + a trans-2-enoyl-[acyl-carrier protein] + NADPH ⇌ NADP(+) + a 2,3,4-saturated fatty acyl-[acp] in the intracellular. MNXR20331_i (EC 1.3.1.10), no gene assigned.
- CO(2) + a 3-oxoacyl-[acp] + holo-[acyl-carrier protein] ⇌ a 2,3,4-saturated fatty acyl-[acp] + a malonyl-[acp] in the intracellular. MNXR36837_i (EC 2.3.1.41), encoded by MetaCyc_GHD1_1247_MONOMER or MetaCyc_GHD1_1251_MONOMER.
- H(+) + NADH(2-) + a trans-2-enoyl-[acyl-carrier protein] ⇌ a 2,3,4-saturated fatty acyl-[acp] + NAD(+) in the intracellular. MNXR20330_i (EC 1.3.1.9), encoded by MetaCyc_GHD1_1015_MONOMER.
- CoA + 2-oxoglutarate + NAD(+) ⇌ NADH(2-) + CO(2) + succinyl-CoA(5-) in the intracellular. 2-Oxoglutarate dehydrogenase complex (EC 1.2.1.52, 1.2.4.2, 1.8.1.4, 2.3.1.61), encoded by Calni_0282 or Calni_0283 or Calni_0284 or Calni_0285 or Calni_0464 or Calni_0465 or Calni_0466 or Calni_0467 or Calni_0875 or Calni_1986 or Calni_1987.
- 2 H(+) + 2-oxoglutarate + Enzyme N6-(lipoyl)lysine ⇌ CO(2) + [Dihydrolipoyllysine-residue succinyltransferase] S-succinyldihydrolipoyllysine in the intracellular. 2-oxoglutarate:[dihydrolipoyllysine-residue succinyltransferase]-lipoyllysine 2-oxidoreductase (decarboxylating, acceptor-succinylating) (EC 1.2.4.2), encoded by Calni_0282 or Calni_0283 or Calni_0284 or Calni_0285 or Calni_0464 or Calni_0465 or Calni_0466 or Calni_0467 or Calni_0875 or Calni_1986 or Calni_1987.
- H(+) + formate ⇌ CO(2) + H2 in the intracellular. R09094, encoded by Calni_0318 or Calni_1870 or MetaCyc_GHD1_1915_MONOMER.
- NAD(+) + (2R,3S)-3-isopropylmalate(2-) ⇌ NADH(2-) + CO(2) + 4-methyl-2-oxopentanoate in the intracellular. RXN-13158.c (EC 1.1.1.85), encoded by Calni_1247 or MetaCyc_GHD1_1271_MONOMER.
- a cis-Δ3-decenoyl-[acp] + a malonyl-[acp] ⇌ a 3-oxo-cis-Δ5-dodecenoyl-[acp] + CO(2) + holo-[acyl-carrier protein] in the intracellular. MNXR37931_i, no gene assigned.
- H(+) + a 3-oxo-cis-Δ5-dodecenoyl-[acp] + NADPH ⇌ a 3R-hydroxy cis Δ5-dodecenoyl-[acp] + NADP(+) in the intracellular. MNXR24130_i (EC 1.1.1.100), encoded by MetaCyc_GHD1_1249_MONOMER.
- a trans-Δ3-cis-Δ5-dodecenoyl-[acp] + H2O ⇌ a 3R-hydroxy cis Δ5-dodecenoyl-[acp] in the intracellular. MNXR24131_i (EC 4.2.1.59), encoded by MetaCyc_GHD1_307_MONOMER.
- H(+) + a trans-Δ3-cis-Δ5-dodecenoyl-[acp] + NADPH ⇌ a cis-Δ5-dodecenoyl-[acp] + NADP(+) in the intracellular. MNXR24132_i (EC 1.3.1.10), no gene assigned.
- a 3-oxo-cis-Δ7-tetradecenoyl-[acp] + CO(2) + holo-[acyl-carrier protein] ⇌ a cis-Δ5-dodecenoyl-[acp] + a malonyl-[acp] in the intracellular. MNXR37315_i (EC 2.3.1.41), encoded by MetaCyc_GHD1_1247_MONOMER or MetaCyc_GHD1_1251_MONOMER.
- a 3-oxo-glutaryl-[acp] methyl ester + CoA + CO(2) ⇌ a malonyl-[acp] + malonyl-CoA methyl ester in the intracellular. MNXR62388_i (EC 2.3.1.180), no gene assigned.
- a 3-oxo-cis-vaccenoyl-[acp] + CO(2) + holo-[acyl-carrier protein] ⇌ a palmitoleoyl-[acp] + a malonyl-[acp] in the intracellular. MNXR36778_i (EC 2.3.1.179), no gene assigned.
- H2O + a palmitoleoyl-[acp] ⇌ H(+) + holo-[acyl-carrier protein] + palmitoleate in the intracellular. MNXR37888_i (EC 3.1.2.14), no gene assigned.
- H2O + a palmitoyl-[acp] ⇌ H(+) + palmitate + holo-[acyl-carrier protein] in the intracellular. MNXR37887_i (EC 3.1.2.14), no gene assigned.
- H2O + a stearoyl-[acp] ⇌ H(+) + stearate + holo-[acyl-carrier protein] in the intracellular. MNXR63775_i (EC 3.1.2.14), no gene assigned.
- holo-[acyl-carrier protein] + Kdo2-lipid A(6-) ⇌ (KDO)2-(lauroyl)-lipid IVA + a myristoyl-[acp] in the intracellular. MNXR37201_i (EC 2.3.1.-), encoded by MetaCyc_GHD1_518_MONOMER.
- H(+) + a myristoyl-[acp] + malonyl-CoA ⇌ CoA + CO(2) + a 3-oxo-palmitoyl-[acp] in the intracellular. MNXR63797_i (EC 2.3.1.41), encoded by MetaCyc_GHD1_1247_MONOMER or MetaCyc_GHD1_1251_MONOMER.
- CO(2) + a 3-oxo-palmitoyl-[acp] + holo-[acyl-carrier protein] ⇌ a myristoyl-[acp] + a malonyl-[acp] in the intracellular. MNXR37885_i (EC 2.3.1.41), encoded by MetaCyc_GHD1_1247_MONOMER or MetaCyc_GHD1_1251_MONOMER.
- H(+) + NADH(2-) + a trans tetradec-2-enoyl-[acp] ⇌ a myristoyl-[acp] + NAD(+) in the intracellular. MNXR23953_i (EC 1.3.1.9), encoded by MetaCyc_GHD1_1015_MONOMER.
- 3 H(+) + 2 NADH(2-) + L-histidine zwitterion ⇌ L-histidinol(1+) + H2O + 2 NAD(+) in the intracellular. L-Histidinol:NAD+ oxidoreductase (EC 1.1.1.23), encoded by Calni_1277 or MetaCyc_GHD1_1301_MONOMER.
- H2O + NAD(+) + precorrin-3B ⇌ H(+) + NADH(2-) + precorrin-3A(7-) + dioxygen in the intracellular. MNXR37261_i (EC 1.14.13.83), no gene assigned.
- H(+) + NADH(2-) + FMNH2 + dioxygen ⇌ 5,6-dimethylbenzimidazole + D-erythrose 4-phosphate(2-) + unknown + NAD(+) in the intracellular. MNXR23444_i (EC 1.14.99.40), no gene assigned.
- selenophosphate + tRNA containing 5-methylaminomethyl-2-thiouridylate ⇌ tRNA containing 5-methylaminomethyl-2-selenouridine + unknown in the intracellular. MNXR24134_i, encoded by MetaCyc_GHD1_81_MONOMER.
- NADH(2-) + 3-ammonio-2-oxopropyl phosphate(1-) + CO(2) ⇌ 4-(phosphonooxy)-L-threonine + NAD(+) in the intracellular. 4-(phosphonooxy)threonine:NAD oxidoreductase (EC 1.1.1.262), encoded by MetaCyc_GHD1_786_MONOMER.
- ADP-D-ribosyl-(dinitrogen reductase) + nicotinamide ⇌ a dinitrogen reductase + NAD(+) in the intracellular. MNXR19524_i (EC 2.4.2.37), encoded by MetaCyc_GHD1_696_MONOMER.
- ADP-D-ribosyl-(dinitrogen reductase) ⇌ a dinitrogen reductase + ADP-D-ribose in the intracellular. MNXR19817_i (EC 3.2.2.24), encoded by MetaCyc_GHD1_695_MONOMER.
- H(+) + NADH(2-) + an [apo BCAA dehydrogenase E2 protein] N6-lipoyl-L-lysine ⇌ an [apo BCAA dehydrogenase E2 protein] N6-dihydrolipoyl-L-lysine + NAD(+) in the intracellular. MNXR22918_i (EC 1.8.1.4), no gene assigned.
- 2-methylbutanoyl-CoA + an [apo BCAA dehydrogenase E2 protein] N6-dihydrolipoyl-L-lysine ⇌ [lipoamide acyltransferase] N6-S-[2-methylbutanoyl]dihydrolipoyl-L-lysine + CoA in the intracellular. MNXR37192_i (EC 2.3.1.168), no gene assigned.
- (S)-3-methyl-2-oxovalerate + an [apo BCAA dehydrogenase E2 protein] N6-lipoyl-L-lysine ⇌ [lipoamide acyltransferase] N6-S-[2-methylbutanoyl]dihydrolipoyl-L-lysine + CO(2) in the intracellular. MNXR20554_i (EC 1.2.4.4), no gene assigned.
- 2 H(+) + S-adenosyl-L-methionine + cobalt-precorrin-7 ⇌ CO(2) + S-adenosyl-L-homocysteine + cobalt-precorrin-8x in the intracellular. MNXR9219_i (EC 2.1.1.196), no gene assigned.
- cobalt-precorrin-8x ⇌ cobyrinate in the intracellular. MNXR37818_i, encoded by MetaCyc_GHD1_2166_MONOMER.
- 2 H2O + 2 ATP + 2 L-glutamine zwitterion + cobyrinate ⇌ 3 H(+) + 2 ADP + 2 L-glutamate + 2 phosphate + cob(II)yrinic acid a,c diamide(4-) in the intracellular. MNXR63614_i (EC 6.3.5.11), encoded by MetaCyc_GHD1_2159_MONOMER or MetaCyc_GHD1_946_MONOMER.
- 3 H(+) + flavin mononucleotide + 2 cob(I)yrinate a,c-diamide ⇌ FMNH2 + 2 cob(II)yrinic acid a,c diamide(4-) in the intracellular. MNXR62101_i (EC 1.16.8.1), no gene assigned.
- 3 H(+) + NH4(+) + 2 reduced ferredoxin + 2-oxoglutarate ⇌ 2 oxidized ferredoxin + H2O + L-glutamate in the intracellular. L-glutamate:ferredoxin oxidoreductase (deaminating) (EC 1.4.7.1), encoded by MetaCyc_GHD1_172_MONOMER.
- CO(2) + 2 reduced ferredoxin + succinyl-CoA ⇌ CoA + 2 oxidized ferredoxin + 2-oxoglutarate in the intracellular. MNXR61480_i (EC 1.2.7.3), encoded by MetaCyc_GHD1_473_MONOMER or MetaCyc_GHD1_285_MONOMER or MetaCyc_GHD1_474_MONOMER or MetaCyc_GHD1_475_MONOMER or MetaCyc_GHD1_476_MONOMER or MetaCyc_GHD1_2035_MONOMER.
- D-threo-isocitrate(3-) + NADP(+) ⇌ CO(2) + 2-oxoglutarate + NADPH in the intracellular. MNXR3069_i (EC 1.1.1.42), encoded by MetaCyc_GHD1_471_MONOMER.
- 2 H(+) + 2-oxoglutarate + dioxygen ⇌ 3 CO(2) + H2O + ethene in the intracellular. 2-oxoglutarate:oxygen oxidoreductase (decarboxylating, ethylene-forming) (EC 1.13.12.19), no gene assigned.
- 2 H(+) + 2-Methyl-4-amino-5-hydroxymethylpyrimidine diphosphate + 2-(2-carboxy-4-methylthiazol-5-yl)ethyl phosphate ⇌ diphosphate(3-) + CO(2) + thiamine(1+) monophosphate(2-) in the intracellular. MNXR62640_i (EC 2.5.1.3), encoded by MetaCyc_GHD1_769_MONOMER.
- CoA + (S)-3-methyl-2-oxovalerate + NAD(+) ⇌ NADH(2-) + CO(2) + 2-methylbutanoyl-CoA in the intracellular. (S)-3-methyl-2-oxopentanoate:NAD+ 2-oxidoreductase (CoA-methylbutanoylating) (EC 1.2.1.-, 1.2.1.25), encoded by MetaCyc_GHD1_892_MONOMER.
- an oxidized electron-transfer flavoprotein + 2-methylbutanoyl-CoA ⇌ a reduced electron-transfer flavoprotein + 2-methylbut-2-enoyl-CoA in the intracellular. MNXR36760_i (EC 1.3.8.5), no gene assigned.
- an oxidized electron-transfer flavoprotein + a short-chain 2,3,4-saturated fatty acyl CoA ⇌ a reduced electron-transfer flavoprotein + a short-chain trans-2,3-dehydroacyl-CoA in the intracellular. MNXR62994_i (EC 1.3.8.1), encoded by MetaCyc_GHD1_348_MONOMER.
- crotonoyl-CoA(4-) + a reduced electron-transfer flavoprotein ⇌ an oxidized electron-transfer flavoprotein + butanoyl-CoA in the intracellular. MNXR20180_i (EC 1.3.8.1), no gene assigned.
- acetoacetate + butanoyl-CoA ⇌ butyrate + acetoacetyl-CoA in the intracellular. MNXR61623_i (EC 2.8.3.9), no gene assigned.
- acetoacetate + succinyl-CoA ⇌ succinate(2-) + acetoacetyl-CoA in the intracellular. MNXR64155_i (EC 2.8.3.5), encoded by MetaCyc_GHD1_1388_MONOMER.
- CoA + acetoacetyl-CoA ⇌ 2 acetyl-CoA(4-) in the intracellular. MNXR61851_i (EC 2.3.1.9), encoded by MetaCyc_GHD1_1387_MONOMER.
- CoA + 3-oxo-fatty acyl-CoA(4-) ⇌ acetyl-CoA(4-) + a 2,3,4-saturated fatty acyl CoA in the intracellular. MNXR61995_i (EC 2.3.1.16), encoded by MetaCyc_GHD1_356_MONOMER.
- CoA + 3-oxodecanoyl-CoA ⇌ acetyl-CoA(4-) + octanoyl-CoA(4-) in the intracellular. MNXR63113_i (EC 2.3.1.16), no gene assigned.
- CoA + 4-hydroxybenzoyl-acetyl-CoA ⇌ acetyl-CoA(4-) + 4-hydroxybenzoyl-CoA(4-) in the intracellular. MNXR21332_i (EC 2.3.1.16), encoded by MetaCyc_GHD1_356_MONOMER.
- CoA + 3-oxohexanoyl-CoA ⇌ acetyl-CoA(4-) + butanoyl-CoA in the intracellular. MNXR62627_i (EC 2.3.1.16), no gene assigned.
- CoA + 3,22-dioxochol-4-en-24-oyl-CoA ⇌ acetyl-CoA(4-) + 3-oxo-23,24-bisnorchol-4-en-22-oyl-CoA in the intracellular. MNXR22325_i (EC 2.3.1.16), encoded by MetaCyc_GHD1_356_MONOMER.
- CoA + 2-methylacetoacetyl-CoA(4-) ⇌ acetyl-CoA(4-) + propanoyl-CoA in the intracellular. MNXR62028_i (EC 2.3.1.9), encoded by MetaCyc_GHD1_1387_MONOMER.
- H(+) + ADP + phosphate + (S)-methylmalonyl-CoA ⇌ ATP + bicarbonate + propanoyl-CoA in the intracellular. MNXR62080_i (EC 6.4.1.3), encoded by MetaCyc_GHD1_574_MONOMER.
- 2 H(+) + carbamoyl phosphate(2-) + 2 ADP + phosphate ⇌ NH4(+) + 2 ATP + bicarbonate in the intracellular. R07641 (EC 6.3.4.16, 6.3.5.5), encoded by MetaCyc_GHD1_1024_MONOMER or MetaCyc_GHD1_47_MONOMER.
- oxaloacetate + phosphate ⇌ bicarbonate + phosphoenolpyruvate in the intracellular. MNXR6776_i (EC 4.1.1.31), no gene assigned.
- H(+) + a carboxylated-biotinylated [BCCP dimer] + ADP + phosphate ⇌ ATP + bicarbonate + a biotinylated [BCCP dimer] in the intracellular. MNXR20175_i (EC 6.3.4.14), encoded by MetaCyc_GHD1_238_MONOMER or MetaCyc_GHD1_575_MONOMER.
- H(+) + ADP + phosphate + malonyl-CoA ⇌ acetyl-CoA(4-) + ATP + bicarbonate in the intracellular. MNXR61852_i (EC 6.4.1.2), encoded by MetaCyc_GHD1_50_MONOMER or MetaCyc_GHD1_1088_MONOMER.
- H2O + 3-[(3aS,4S,5R,7aS)-5-hydroxy-7a-methyl-1-oxo-octahydro-1H-inden-4-yl]-3-oxopropanoyl-CoA ⇌ H(+) + 3-[(3aS,4S,5R,7aS)-5-hydroxy-7a-methyl-1-oxo-octahydro-1H-indene-4-carboxylate + acetyl-CoA(4-) in the intracellular. MNXR22346_i (EC 3.1.2.-), no gene assigned.
- CoA + β-ketovaleryl-CoA ⇌ acetyl-CoA(4-) + propanoyl-CoA in the intracellular. MNXR62625_i (EC 2.3.1.9), encoded by MetaCyc_GHD1_1387_MONOMER.
- H(+) + NADH(2-) + propanoyl-CoA ⇌ CoA + NAD(+) + propanal in the intracellular. MNXR62675_i (EC 1.2.1.-), no gene assigned.
- H(+) + NADH(2-) + 2-methylacetoacetyl-CoA(4-) ⇌ 2-methyl-3-hydroxybutyryl-CoA + NAD(+) in the intracellular. MNXR61443_i (EC 1.1.1.178), encoded by MetaCyc_GHD1_1249_MONOMER.
- H2O + 2-methylbut-2-enoyl-CoA ⇌ 2-methyl-3-hydroxybutyryl-CoA in the intracellular. MNXR64201_i (EC 4.2.1.17), encoded by MetaCyc_GHD1_1298_MONOMER or MetaCyc_GHD1_1349_MONOMER or MetaCyc_GHD1_347_MONOMER.
- NH4(+) + 2 H2O + 3 NAD(+) ⇌ nitrite + 3 NADH(2-) + 4 H(+) in the intracellular. RXN-13854, encoded by MetaCyc_GHD1_493_MONOMER.
- NADH(2-) + H2O ⇌ (6R)-6beta-hydroxy-1,4,5,6-tetrahydronicotinamide adenine dinucleotide in the intracellular. MNXR22349_i, no gene assigned.
- NADH(2-) + H2O ⇌ (6S)-6beta-hydroxy-1,4,5,6-tetrahydronicotinamide adenine dinucleotide in the intracellular. MNXR22348_i, no gene assigned.
- H(+) + NADH(2-) + 3,24-dioxocholest-4-en-26-oyl-CoA ⇌ NAD(+) + 24-hydroxy-3-oxocholest-4-en-26-oyl-CoA in the intracellular. MNXR22320_i (EC 1.1.1.35), encoded by MetaCyc_GHD1_355_MONOMER.
- H(+) + NADH(2-) + 3-oxo-fatty acyl-CoA(4-) ⇌ a (3S)-3-hydroxyacyl-CoA + NAD(+) in the intracellular. MNXR61444_i (EC 1.1.1.211, 1.1.1.35), encoded by MetaCyc_GHD1_355_MONOMER.
- H2O + a trans-2-enoyl-CoA ⇌ a (3S)-3-hydroxyacyl-CoA in the intracellular. MNXR20333_i (EC 4.2.1.17, 4.2.1.74), encoded by MetaCyc_GHD1_1298_MONOMER or MetaCyc_GHD1_1349_MONOMER or MetaCyc_GHD1_347_MONOMER.
- H(+) + NADH(2-) + 3-[(3aS,4S,5R,7aS)-5-hydroxy-7a-methyl-1-oxo-octahydro-1H-inden-4-yl]-3-oxopropanoyl-CoA ⇌ NAD(+) + 3-[(3aS,4S,5R,7aS)-5-hydroxy-7a-methyl-1-oxo-octahydro-1H-inden-4-yl]-3-hydroxypropanoyl-CoA in the intracellular. MNXR22345_i (EC 1.1.1.35), encoded by MetaCyc_GHD1_355_MONOMER.
- H2O + (2E)-3-[(3aS,4S,5R,7aS)-5-hydroxy-7a-methyl-1-oxo-octahydro-1H-inden-4-yl]prop-2-enoyl-CoA ⇌ 3-[(3aS,4S,5R,7aS)-5-hydroxy-7a-methyl-1-oxo-octahydro-1H-inden-4-yl]-3-hydroxypropanoyl-CoA in the intracellular. MNXR22344_i (EC 4.2.1.-), no gene assigned.
- H(+) + NADH(2-) + 3-oxodecanoyl-CoA ⇌ (S)-3-hydroxydecanoyl-CoA + NAD(+) in the intracellular. MNXR62610_i (EC 1.1.1.35), no gene assigned.
- H(+) + NADH(2-) + 3-oxohexanoyl-CoA ⇌ (S)-3-hydroxyhexanoyl-CoA + NAD(+) in the intracellular. MNXR62629_i (EC 1.1.1.35), no gene assigned.
- H(+) + NADH(2-) + 4-hydroxybenzoyl-acetyl-CoA ⇌ 3-(4-hydroxyphenyl)-3-hydroxy-propionyl-CoA + NAD(+) in the intracellular. MNXR21331_i (EC 1.1.1.35), encoded by MetaCyc_GHD1_355_MONOMER.
- H2O + 4-coumaroyl-CoA ⇌ 3-(4-hydroxyphenyl)-3-hydroxy-propionyl-CoA in the intracellular. MNXR21330_i (EC 4.2.1.17), encoded by MetaCyc_GHD1_1298_MONOMER or MetaCyc_GHD1_1349_MONOMER or MetaCyc_GHD1_347_MONOMER.
- H(+) + NADH(2-) + acetoacetyl-CoA ⇌ (S)-3-hydroxybutanoyl-CoA(4-) + NAD(+) in the intracellular. MNXR62429_i (EC 1.1.1.35), no gene assigned.
- H(+) + NADH(2-) + 3,22-dioxochol-4-en-24-oyl-CoA ⇌ NAD(+) + 22-hydroxy-3-oxochol-4-en-24-oyl-CoA in the intracellular. MNXR22324_i (EC 1.1.1.35), encoded by MetaCyc_GHD1_355_MONOMER.
- H(+) + NADH(2-) + a [pyruvate dehydrogenase E2 protein] N6-lipoyl-L-lysine ⇌ a [pyruvate dehydrogenase E2 protein] N6-dihydrolipoyl-L-lysine + NAD(+) in the intracellular. MNXR24110_i (EC 1.8.1.4), no gene assigned.
- CoA + a [pyruvate dehydrogenase E2 protein] N6-S-acetyldihydrolipoyl-L-lysine ⇌ a [pyruvate dehydrogenase E2 protein] N6-dihydrolipoyl-L-lysine + acetyl-CoA(4-) in the intracellular. MNXR24111_i (EC 2.3.1.12), no gene assigned.
- a biotinylated [BCCP dimer] + malonyl-CoA ⇌ a carboxylated-biotinylated [BCCP dimer] + acetyl-CoA(4-) in the intracellular. MNXR63875_i (EC 6.4.1.2), encoded by MetaCyc_GHD1_1088_MONOMER.
- 5 H(+) + NADH(2-) + L-glutamine residue ⇌ 4 H(+) + an ubiquinol + NAD(+) in the intracellular. MNXR62045_i (EC 1.6.5.3), encoded by MetaCyc_GHD1_640_MONOMER or MetaCyc_GHD1_641_MONOMER or MetaCyc_GHD1_642_MONOMER or MetaCyc_GHD1_643_MONOMER or MetaCyc_GHD1_644_MONOMER or MetaCyc_GHD1_645_MONOMER or MetaCyc_GHD1_1589_MONOMER or MetaCyc_GHD1_316_MONOMER or MetaCyc_GHD1_317_MONOMER or MetaCyc_GHD1_318_MONOMER or MetaCyc_GHD1_319_MONOMER or MetaCyc_GHD1_320_MONOMER or MetaCyc_GHD1_322_MONOMER or MetaCyc_GHD1_324_MONOMER or MetaCyc_GHD1_325_MONOMER or MetaCyc_GHD1_326_MONOMER or MetaCyc_GHD1_327_MONOMER or MetaCyc_GHD1_328_MONOMER or MetaCyc_GHD1_329_MONOMER or MetaCyc_GHD1_330_MONOMER.
- H(+) + an ubiquinol + (S)-1-pyrroline-5-carboxylate ⇌ L-proline + L-glutamine residue in the intracellular. MNXR63984_i, encoded by MetaCyc_GHD1_901_MONOMER.
- (S)-dihydroorotate + L-glutamine residue ⇌ an ubiquinol + orotate in the intracellular. MNXR63948_i (EC 1.3.5.2, 1.3.99.11), encoded by MetaCyc_GHD1_774_MONOMER.
- 2 a reduced c-type cytochrome + L-glutamine residue ⇌ an ubiquinol + 2 ferricytochrome c in the intracellular. MNXR61449_i (EC 1.10.2.2), no gene assigned.
- succinate(2-) + L-glutamine residue ⇌ an ubiquinol + fumarate(2-) in the intracellular. MNXR64189_i (EC 1.3.5.1), encoded by MetaCyc_GHD1_1287_MONOMER or MetaCyc_GHD1_1288_MONOMER or MetaCyc_GHD1_1290_MONOMER.
- succinate(2-) + a menaquinone ⇌ a menaquinol + fumarate(2-) in the intracellular. MNXR52112_i (EC 1.3.5.4), encoded by MetaCyc_GHD1_1288_MONOMER.
- protoporphyrinogen(2-) + 3 a menaquinone ⇌ 3 a menaquinol + Protoporphyrin in the intracellular. MNXR63934_i (EC 1.3.5.3), no gene assigned.
- a menaquinol + oxaloacetate ⇌ a menaquinone + (S)-malate in the intracellular. MNXR52452_i (EC 1.1.5.4), no gene assigned.
- 2 H(+) + H2 + a menaquinone ⇌ 2 H(+) + a menaquinol in the intracellular. MNXR63898_i (EC 1.12.99.6), encoded by MetaCyc_GHD1_97_MONOMER or MetaCyc_GHD1_96_MONOMER.
- L-canavanine + fumarate(2-) ⇌ canavaninosuccinate in the intracellular. MNXR22505_i (EC 4.3.2.1), encoded by MetaCyc_GHD1_258_MONOMER.
- H(+) + canavaninosuccinate + diphosphate(3-) + AMP ⇌ O-ureidohomoserine + ATP + L-aspartate(1-) in the intracellular. MNXR20784_i (EC 6.3.4.5), encoded by MetaCyc_GHD1_756_MONOMER.
- 3 H(+) + a reduced c-type cytochrome + nitric oxide ⇌ ferricytochrome c + hydroxylamine in the intracellular. MNXR63083_i (EC 1.7.2.-), no gene assigned.
- H2O + 2 ferricytochrome c + dinitrogen ⇌ 2 H(+) + 2 a reduced c-type cytochrome + dinitrogen oxide in the intracellular. MNXR62554_i (EC 1.7.2.4), no gene assigned.
- H2O + 2 ferricytochrome c + dinitrogen oxide ⇌ 2 H(+) + 2 a reduced c-type cytochrome + 2 nitric oxide in the intracellular. MNXR62050_i (EC 1.7.2.5), no gene assigned.
- 2 H2O + 4 ferricytochrome c ⇌ 4 a reduced c-type cytochrome + dioxygen in the intracellular. MNXR61914_i (EC 1.9.3.1), encoded by MetaCyc_GHD1_836_MONOMER or MetaCyc_GHD1_835_MONOMER.
- 7 H(+) + nitrite + 6 a reduced c-type cytochrome ⇌ NH4(+) + 2 H2O + 6 ferricytochrome c in the intracellular. MNXR61471_i (EC 1.7.2.2), encoded by MetaCyc_GHD1_493_MONOMER.
- H2O + nitric oxide + ferricytochrome c ⇌ 2 H(+) + nitrite + a reduced c-type cytochrome in the intracellular. MNXR62051_i (EC 1.7.2.1), encoded by MetaCyc_GHD1_493_MONOMER.
- 2 H2O + 2 ferricytochrome c ⇌ 2 a reduced c-type cytochrome + hydrogen peroxide in the intracellular. MNXR61915_i (EC 1.11.1.5), encoded by MetaCyc_GHD1_1855_MONOMER.
- nitrite + ferricytochrome ⇌ nitrate + ferrocytochrome in the intracellular. MNXR62049_i (EC 1.9.6.1), no gene assigned.
- 7 H(+) + nitrite + 6 a reduced cytochrome c552 ⇌ 6 an oxidized cytochrome c552 + NH4(+) + 2 H2O in the intracellular. MNXR24220_i (EC 1.7.2.2), encoded by MetaCyc_GHD1_493_MONOMER.
- H2O + monocarboxylic acid amide ⇌ H(+) + NH4(+) + fatty acid anion in the intracellular. Monocarboxylic acid amide amidohydrolase (EC 3.5.1.4), encoded by MetaCyc_GHD1_83_MONOMER.
- H(+) + fatty acid anion + phosphate ⇌ acyl monophosphate + H2O in the intracellular. Acyl phosphate phosphohydrolase (EC 3.6.1.7), encoded by MetaCyc_GHD1_289_MONOMER.
- 1-acyl-sn-glycerol 3-phosphate + phosphate ⇌ acyl monophosphate + sn-glycerol 3-phosphate(2-) in the intracellular. MNXR37894_i (EC 2.3.1.-), encoded by MetaCyc_GHD1_1700_MONOMER.
- phosphate + acyl-[acyl-carrier protein] ⇌ acyl monophosphate + holo-[acyl-carrier protein] in the intracellular. MNXR63780_i, no gene assigned.
- H(+) + cis-vaccenate + holo-[acyl-carrier protein] ⇌ a cis-vaccenoyl-[acp] + H2O in the intracellular. MNXR37890_i (EC 3.1.2.14), no gene assigned.